lane122s000536_megahit (franciscozorrilla/soil_auxo): Other Amino Acid Metabolism
Organism: an organism or community that the file does not name
3 reactions and 3 genes.
The model file names no subsystems; reactions are grouped by the subsystem or pathway that their identifiers have in BiGG, VMH, KEGG or MetaCyc, so a group may be only a fragment of its pathway.

1. Choline dehydrogenase, EC 1.1.1.1
   Choline + NAD+ → Betaine aldehyde + H+ + NADH  (cytosol)
   Genes: k141_189_flag_0_multi_189_9938_len_366350_250
   Rhea 33051, 33052; KEGG R08557; MetaNetX MNXR96697

2. D amino acid oxidase, EC 1.4.3.19, 1.4.3.3
   D-Alanine + H2O + O2 → Hydrogen peroxide + Ammonium + Pyruvate  (cytosol)
   Genes: k141_187_flag_1_multi_179_9925_len_288454_228
   Rhea 22688, 22689; KEGG R05861; MetaNetX MNXR97134

3. G glutamyltransferase, EC 2.3.2.2
   L-Alanine + Reduced glutathione → Cys Gly + 5 L Glutamyl L alanine  (cytosol)
   Genes: k141_0_flag_1_multi_183_9736_len_166686_38
   MetaNetX MNXR100451

Genes: k141_189_flag_0_multi_189_9938_len_366350_250, k141_187_flag_1_multi_179_9925_len_288454_228, k141_0_flag_1_multi_183_9736_len_166686_38